Cardiolipin Biosynthesis CL(11:0/11:0/17:0/24:0) (SMP0182595, PW184287)

Organism: Homo sapiens
Category: Metabolite Pathway / Metabolic

Description:
Cardiolipin (CL) is an important component of the inner mitochondrial membrane where it constitutes about 20% of the total lipid composition. It is essential for the optimal function of numerous enzymes that are involved in mitochondrial energy metabolism (Wikipedia). Cardiolipin biosynthesis occurs mainly in the mitochondria, but there also exists an alternative synthesis route for CDP-diacylglycerol that takes place in the endoplasmic reticulum. This second route may supplement this pathway. All membrane-localized enzymes are coloured dark green in the image. First, dihydroxyacetone phosphate (or glycerone phosphate) from glycolysis is used by the cytosolic enzyme glycerol-3-phosphate dehydrogenase [NAD(+)] to synthesize sn-glycerol 3-phosphate. Second, the mitochondrial outer membrane enzyme glycerol-3-phosphate acyltransferase esterifies an acyl-group to the sn-1 position of sn-glycerol 3-phosphate to form 1-acyl-sn-glycerol 3-phosphate (lysophosphatidic acid or LPA). Third, the enzyme 1-acyl-sn-glycerol-3-phosphate acyltransferase converts LPA into phosphatidic acid (PA or 1,2-diacyl-sn-glycerol 3-phosphate) by esterifying an acyl-group to the sn-2 position of the glycerol backbone. PA is then transferred to the inner mitochondrial membrane to continue cardiolipin synthesis. Fourth, magnesium-dependent phosphatidate cytidylyltransferase catalyzes the conversion of PA into CDP-diacylglycerol. Fifth, CDP-diacylglycerol--glycerol-3-phosphate 3-phosphatidyltransferase synthesizes phosphatidylglycerophosphate (PGP). Sixth, phosphatidylglycerophosphatase and protein-tyrosine phosphatase dephosphorylates PGP to form phosphatidylglycerol (PG). Last, cardiolipin synthase catalyzes the synthesis of cardiolipin by transferring a phosphatidyl group from a second CDP-diacylglycerol to PG. It requires a divalent metal cation cofactor.

References:
PMID 16678169, PMID 21173190, PMID 22409430, PMID 18238778, PMID 16460752, PMID 24549054, PMID 7772607, PMID 14702039, PMID 17974005